Amino sugar and nucleotide sugar metabolism in Streptococcus dysgalactiae subsp. equisimilis AC-2713
Subsystem of Path2Models BMID000000142589, a genome-scale metabolic model of Streptococcus dysgalactiae subsp. equisimilis AC-2713. It holds 25 reactions and 31 genes.
The model assigns no subsystems; reactions are grouped by the KEGG pathway of their KEGG reaction, so a group may be only a fragment of its pathway. Arrows are two-way because the pipeline did not curate directions.

- H2O + N-acetyl-D-glucosamine 6-phosphate <-> acetate + 2-ammonio-2-deoxy-D-glucopyranose 6-phosphate(1-) in the intracellular. N-Acetyl-D-glucosamine-6-phosphate amidohydrolase (EC 3.5.1.25), encoded by SDSE_1845.
- L-glutamine zwitterion + beta-D-fructofuranose 6-phosphate(2-) <-> 2-ammonio-2-deoxy-D-glucopyranose 6-phosphate(1-) + L-glutamate in the intracellular. L-glutamine:D-fructose-6-phosphate isomerase (deaminating) (EC 2.6.1.16), encoded by SDSE_1128 or SDSE_1485.
- H2O + 2-ammonio-2-deoxy-D-glucopyranose 6-phosphate(1-) <-> NH4(+) + beta-D-fructofuranose 6-phosphate(2-) in the intracellular. D-glucosamine-6-phosphate aminohydrolase (ketol isomerizing) (EC 3.5.99.6), encoded by SDSE_1485 or SDSE_1128.
- beta-D-fructofuranose 6-phosphate(2-) <-> alpha-D-glucose 6-phosphate(2-) in the intracellular. alpha-D-Glucose 6-phosphate ketol-isomerase (EC 5.3.1.9), encoded by SDSE_2081.
- 2 H(+) + alpha-D-glucose 6-phosphate(2-) + Protein histidine <-> D-glucopyranose + Protein N(pi)-phospho-L-histidine in the intracellular. Protein-N(pai)-phosphohistidine:sugar N(pai)-phosphotransferase (EC 2.7.1.69), encoded by SDSE_0228.
- 2 H(+) + D-mannopyranose 6-phosphate(2-) + Protein histidine <-> D-mannopyranose + Protein N(pi)-phospho-L-histidine in the intracellular. Protein-N(pai)-phosphohistidine:sugar N(pai)-phosphotransferase (EC 2.7.1.69), encoded by SDSE_0722 or SDSE_0723 or SDSE_0724 or SDSE_0725 or SDSE_1189 or SDSE_1190 or SDSE_1191 or SDSE_1192 or SDSE_1886 or SDSE_1887 or SDSE_1888.
- 2 H(+) + N-acetyl-beta-muramate 6-phosphate + Protein histidine <-> N-acetylmuramate + Protein N(pi)-phospho-L-histidine in the intracellular. Protein-N(pai)-phosphohistidine:sugar N(pai)-phosphotransferase (EC 2.7.1.69), encoded by SDSE_0228.
- H(+) + D-mannopyranose 6-phosphate(2-) + ADP <-> D-mannopyranose + ATP in the intracellular. ATP:D-mannose 6-phosphotransferase (EC 2.7.1.1, 2.7.1.7), encoded by SDSE_0722 or SDSE_0723 or SDSE_0724 or SDSE_0725 or SDSE_1189 or SDSE_1190 or SDSE_1191 or SDSE_1192 or SDSE_1886 or SDSE_1887 or SDSE_1888.
- alpha-D-glucose 6-phosphate(2-) <-> alpha-D-glucose 1-phosphate(2-) in the intracellular. alpha-D-Glucose 1-phosphate 1,6-phosphomutase (EC 5.4.2.10, 5.4.2.2, 5.4.2.5, 5.4.2.6, 5.4.2.8), encoded by SDSE_1075.
- H(+) + diphosphate(3-) + UDP-D-glucose(2-) <-> H(+) + UTP (3-) + alpha-D-glucose 1-phosphate(2-) in the intracellular. UTP:alpha-D-glucose-1-phosphate uridylyltransferase (EC 2.7.7.9), encoded by SDSE_2071.
- H(+) + ATP + alpha-D-glucose 1-phosphate(2-) <-> diphosphate(3-) + ADP-D-glucose in the intracellular. ATP:alpha-D-glucose-1-phosphate adenylyltransferase (EC 2.7.7.27), encoded by SDSE_0761 or SDSE_0762.
- H(+) + diphosphate(3-) + UDP-N-acetyl-alpha-D-glucosamine(2-) <-> H(+) + UTP (3-) + N-acetyl-alpha-D-glucosamine 1-phosphate(2-) in the intracellular. UTP:N-acetyl-alpha-D-glucosamine-1-phosphate uridylyltransferase (EC 2.7.7.23), encoded by SDSE_0504.
- H(+) + CoA + N-acetyl-alpha-D-glucosamine 1-phosphate(2-) <-> acetyl-CoA(4-) + alpha-D-glucosamine 1-phosphate(1-) in the intracellular. Acetyl-CoA:D-glucosamine-1-phosphate N-acetyltransferase (EC 2.3.1.157), encoded by SDSE_0504.
- H(+) + CoA + N-acetyl-D-glucosamine 6-phosphate <-> acetyl-CoA(4-) + 2-ammonio-2-deoxy-D-glucopyranose 6-phosphate(1-) in the intracellular. acetyl-CoA:D-glucosamine-6-phosphate N-acetyltransferase (EC 2.3.1.4), encoded by SDSE_1845.
- alpha-D-glucosamine 1-phosphate(1-) <-> 2-ammonio-2-deoxy-D-glucopyranose 6-phosphate(1-) in the intracellular. D-Glucosamine 1-phosphate 1,6-phosphomutase (EC 5.4.2.10, 5.4.2.2), encoded by SDSE_1214.
- H(+) + alpha-D-glucose 6-phosphate(2-) + ADP <-> ATP + alpha-D-glucose in the intracellular. ATP:alpha-D-glucose 6-phosphotransferase (EC 2.7.1.1, 2.7.1.2), encoded by SDSE_1625.
- an oligophosphate + alpha-D-glucose <-> an oligophosphate + alpha-D-glucose 6-phosphate(2-) in the intracellular. Polyphosphate:D-glucose 6-phosphotransferase (EC 2.7.1.63), encoded by SDSE_1625.
- H(+) + ADP + beta-D-fructofuranose 6-phosphate(2-) <-> beta-D-fructofuranose + ATP in the intracellular. ATP:D-fructose 6-phosphotransferase (EC 2.7.1.1, 2.7.1.4), encoded by SDSE_1951.
- beta-D-fructofuranose 6-phosphate(2-) <-> D-mannopyranose 6-phosphate(2-) in the intracellular. D-mannose-6-phosphate aldose-ketose-isomerase (EC 5.3.1.8), encoded by SDSE_1950.
- UDP-N-acetyl-alpha-D-glucosamine(2-) + phosphoenolpyruvate <-> UDP-N-acetyl-3-O-(1-carboxylatovinyl)-alpha-D-glucosamine + phosphate in the intracellular. Phosphoenolpyruvate:UDP-N-acetyl-D-glucosamine 1-carboxyvinyl-transferase (EC 2.5.1.7), encoded by SDSE_0773 or SDSE_1450.
- H(+) + NADH(2-) + UDP-N-acetyl-3-O-(1-carboxylatovinyl)-alpha-D-glucosamine <-> UDP-N-acetyl-alpha-D-muramate + NAD(+) in the intracellular. UDP-N-acetylmuramate:NADP+ oxidoreductase (EC 1.1.1.158), encoded by SDSE_0901.
- H(+) + UDP-N-acetyl-3-O-(1-carboxylatovinyl)-alpha-D-glucosamine + NADPH <-> NADP(+) + UDP-N-acetyl-alpha-D-muramate in the intracellular. UDP-N-acetylmuramate:NADP+ oxidoreductase (EC 1.1.1.158), encoded by SDSE_0901.
- N-acetyl-D-glucosamine 6-phosphate <-> N-acetyl-D-mannosamine-6-phosphate in the intracellular. N-Acetyl-D-glucosamine 6-phosphate 2-epimerase (EC 5.1.3.9), encoded by SDSE_2048.
- N,N'-diacetylchitobiose + H2O <-> 2 N-acetyl-D-glucosamine in the intracellular. chitobiose N-acetylglucosaminohydrolase (EC 3.2.1.52), encoded by SDSE_1437.
- pyruvate + N-acetyl-alpha-D-mannosamine <-> N-acetylneuraminate in the intracellular. D-Mannitol:NAD+ 2-oxidoreductase (EC 4.1.3.3), encoded by SDSE_2042.